Carbon fixation pathways in prokaryotes in Orientia tsutsugamushi (strain Ikeda)
Subsystem of Path2Models BMID000000141817, a genome-scale metabolic model of Orientia tsutsugamushi (strain Ikeda). It holds 14 reactions and 17 genes.
The model assigns no subsystems; reactions are grouped by the KEGG pathway of their KEGG reaction, so a group may be only a fragment of its pathway. Arrows are two-way because the pipeline did not curate directions.

reaction | equation | compartment | EC | gene rule | PMID
Succinate:CoA ligase (ADP-forming) | ADP + phosphate + succinyl-CoA(5-) <=> CoA + succinate(2-) + ATP | intracellular | 6.2.1.4, 6.2.1.5 | OTT_1348 or OTT_1349 | -
Succinate:(acceptor) oxidoreductase | H(+) + succinate(2-) + FAD <=> H(+) + FADH2 + fumarate(2-) | intracellular | 1.3.5.1, 1.3.99.1 | OTT_1954 or OTT_1955 or OTT_1956 or OTT_1957 | -
(S)-malate hydro-lyase (fumarate-forming) | H2O + fumarate(2-) <=> (S)-malate | intracellular | 4.2.1.2 | OTT_0850 | -
(S)-malate:NAD+ oxidoreductase | H(+) + NADH(2-) + oxaloacetate <=> NAD(+) + (S)-malate | intracellular | 1.1.1.299, 1.1.1.37, 1.1.1.38 | OTT_1326 | -
succinyl-CoA:malate CoA-transferase | succinyl-CoA(5-) + (S)-malate <=> (S)-malyl-CoA + succinate(2-) | intracellular | 2.8.3.- | OTT_1348 or OTT_1349 | -
isocitrate hydro-lyase (cis-aconitate-forming) | H2O + cis-aconitate(3-) <=> isocitrate(3-) | intracellular | 4.2.1.3 | OTT_0727 or OTT_0728 | -
Isocitrate:NADP+ oxidoreductase (decarboxylating) | CO(2) + 2-oxoglutarate + NADPH <=> NADP(+) + isocitrate(3-) | intracellular | 1.1.1.42 | OTT_1639 | -
5,10-methylenetetrahydrofolate:NADP+ oxidoreductase | (6R)-5,10-methylenetetrahydrofolate + NADP(+) <=> (6R)-5,10-methenyltetrahydrofolate + NADPH | intracellular | 1.5.1.5 | OTT_1323 | -
5,10-Methenyltetrahydrofolate 5-hydrolase (decyclizing) | H2O + (6R)-5,10-methenyltetrahydrofolate <=> H(+) + 10-formyltetrahydrofolate(2-) | intracellular | 3.5.4.9, 6.3.4.3 | OTT_1323 | -
citrate hydro-lyase (cis-aconitate-forming) | H2O + cis-aconitate(3-) <=> citrate | intracellular | 4.2.1.3, 4.2.1.4 | OTT_0727 or OTT_0728 | -
acetyl-CoA:oxaloacetate C-acetyltransferase [(pro-S)-carboxymethyl-forming, ADP-phosphorylating] | CoA + citrate + ATP <=> acetyl-CoA(4-) + oxaloacetate + ADP + phosphate | intracellular | 2.3.3.8, 4.1.3.6 | OTT_0585 | -
pyruvate:ferredoxin 2-oxidoreductase (CoA-acetylating) | H(+) + CO(2) + reduced ferredoxin + acetyl-CoA(4-) <=> CoA + oxidized ferredoxin + pyruvate | intracellular | 1.2.7.-, 1.2.7.1 | OTT_1546 | -
2-oxoglutarate:ferredoxin oxidoreductase (decarboxylating) | 2 H(+) + CO(2) + 2 reduced ferredoxin + succinyl-CoA(5-) <=> CoA + 2 oxidized ferredoxin + 2-oxoglutarate | intracellular | 1.2.7.3 | OTT_0628 or OTT_0629 or OTT_1546 | -
ATP:pyruvate,phosphate phosphotransferase | pyruvate + ATP + phosphate <=> H(+) + diphosphate(3-) + AMP + phosphoenolpyruvate | intracellular | 2.7.9.1 | OTT_0390 | -

Genes: OTT_1348, OTT_1349, OTT_0850, OTT_0727, OTT_0728, OTT_1326, OTT_1639, OTT_0390, OTT_1323, OTT_1546, OTT_0585, OTT_0628, OTT_0629, OTT_1954, OTT_1955, OTT_1956, OTT_1957